2702.171 (emmamglass/bacterialvaginosis_interactions): Transport
Organism: Gardnerella vaginalis
62 reactions.
The model file names no subsystems; reactions are grouped by the subsystem or pathway that their identifiers have in BiGG, VMH, KEGG or MetaCyc, so a group may be only a fragment of its pathway.

reaction | equation | compartment | EC | gene rule | PMID
rxn10604_c: sulfate transport exchange via proton symport | H+ [extracellular] + Sulfite [extracellular] <=> H+ [cytosol] + Sulfite [cytosol] | several | - | - | -
rxn30532_c: Trithionate Reductase | Trithionate [extracellular] + Ubiquinol-8 [extracellular] <=> Sulfite [cytosol] + H2S2O3 [cytosol] + Ubiquinone-8 [cytosol] | several | - | - | -
rxn13752_c: Tetrathionate Reductase | Tetrathionate [extracellular] + methymenaquinol 7 [extracellular] <=> 2 H2S2O3 [cytosol] + methylmenaquinone 7 [cytosol] | several | - | - | -
rxn13703_c: Fe (III) Reductase (methylmenaquinone 7: 2H per 2 e-) | 2 fe3 [extracellular] + methymenaquinol 7 [extracellular] <=> methylmenaquinone 7 [cytosol] + 2 H+ [cytosol] + 2 Fe2+ [cytosol] | several | - | - | -
rxn13746_c: Sulfite Reductase (methylmenaquinone) | Sulfite [extracellular] + 3 methymenaquinol 7 [extracellular] <=> 3 H2O [cytosol] + H2S [cytosol] + 3 methylmenaquinone 7 [cytosol] | several | - | - | -
rxn13679_c: Co(III) Reductase: S. oneidensis | methymenaquinol 7 [extracellular] + 2 Co3+ [extracellular] <=> 2 H+ [cytosol] + 2 Co2+ [cytosol] + methylmenaquinone 7 [cytosol] | several | - | - | -
rxn05166_c: Rxnbwi-115367.Ce | Co2+ [extracellular] + H2O [extracellular] + ATP [cytosol] <=> ADP [cytosol] + Phosphate [cytosol] + H+ [cytosol] + Co2+ [cytosol] | several | - | - | -
rxn09842_c: fatty acid peroxisomal transport | tetracosanoate [extracellular] <=> tetracosanoate [cytosol] | several | - | - | -
rxn08921_c: magnesium (Mg+2) transport in/out via proton antiport (periplasm) | Mg [extracellular] + 2 H+ [extracellular] <=> 2 H+ [cytosol] + Mg [cytosol] | several | - | - | -
rxn41398_c: electrogenic potassium:proton antiport | K+ [extracellular] + 2 H+ [extracellular] <=> K+ [cytosol] + 2 H+ [cytosol] | several | - | - | -
rxn13152_c: Acyl-[acyl-carrier-protein] transporter, mitochondrial | Acetyl-ACP [extracellular] <=> Acetyl-ACP [cytosol] | several | - | - | -
rxn29220_c: TRANS-RXN0-480.cp | Selenocysteine [extracellular] <=> Selenocysteine [cytosol] | several | - | - | -
rxn08947_c: manganese transport in via permease (no H+) | Mn2+ [extracellular] <=> Mn2+ [cytosol] | several | - | - | -
rxn32282_c: - | Malonyl-CoA [extracellular] <=> Malonyl-CoA [cytosol] | several | - | - | -
rxn08099_c: D-alanyl-D-alanine (DalaDala) transport via diffusion (extracellular to periplasm) | Ala-Ala [extracellular] <=> Ala-Ala [cytosol] | several | - | - | -
rxn30281_c: Dipeptide transport (met-ala) | L-met-L-ala [extracellular] <=> L-met-L-ala [cytosol] | several | - | - | -
rxn30265_c: Dipeptide transport (ala-his) | L-ala-L-his [extracellular] <=> L-ala-L-his [cytosol] | several | - | - | -
rxn12789_c: catechol transport via diffusion (extracellular to periplasm) | Catechol [extracellular] <=> Catechol [cytosol] | several | - | - | -
rxn13096_c: Mitochondrial thiamine pyrophosphate carrier 1 | TPP [extracellular] <=> TPP [cytosol] | several | - | - | -
rxn08303_c: dAMP transport via diffusion (extracellular to periplasm) | dAMP [extracellular] <=> dAMP [cytosol] | several | - | - | -
rxn05514_c: calcium transport in/out via proton antiporter | Ca2+ [extracellular] + H+ [extracellular] <=> Ca2+ [cytosol] + H+ [cytosol] | several | 2.A.19.-.- | - | -
rxn09639_c: squalene endoplamic reticular transport | Supraene [extracellular] <=> Supraene [cytosol] | several | - | - | -
rxn31570_c: Intracellular_FADH2_transport | FADH2 [extracellular] <=> FADH2 [cytosol] | several | - | - | -
rxn08534_c: fructoselysine transporter via diffusion (extracellular) | fructoselysine [extracellular] <=> fructoselysine [cytosol] | several | - | - | -
rxn29628_c: Trans-Rxnavi-26524.Ce.Brachyexp.Cpd0-1133_Cpd0-1133 | Celloheptaose [extracellular] + H+ [extracellular] <=> Celloheptaose [cytosol] + H+ [cytosol] | several | - | - | -
rxn13396_c: sphinganine 1-phosphate endoplasmic reticular transport | Sphinganine 1-phosphate [extracellular] <=> Sphinganine 1-phosphate [cytosol] | several | - | - | -
rxn09342_c: UDP-N-acetyl-D-glucosamine transport via diffusion (extracellular to periplasm) | UDP-N-acetylglucosamine [extracellular] <=> UDP-N-acetylglucosamine [cytosol] | several | - | - | -
rxn08009_c: LalaDgluMdapDala (pentapeptide) transport via diffusion (extracellular to periplasm) | L-alanine-D-glutamate-meso-2,6-diaminoheptanedioate-D-alanine [extracellular] <=> L-alanine-D-glutamate-meso-2,6-diaminoheptanedioate-D-alanine [cytosol] | several | - | - | -
rxn30269_c: Dipeptide transport (ala-gln) | L-ala-L-gln [extracellular] <=> L-ala-L-gln [cytosol] | several | - | - | -
rxn30267_c: Dipeptide transport (ala-leu) | L-ala-L-leu [extracellular] <=> L-ala-L-leu [cytosol] | several | - | - | -
rxn11317_c: 3Mop Reversible Trasport | 3MOP [extracellular] <=> 3MOP [cytosol] | several | - | - | -
rxn09190_c: L-Prolinylglycine transport via diffusion (extracellular to periplasm) | L-Prolinylglycine [extracellular] <=> L-Prolinylglycine [cytosol] | several | - | - | -
rxn11316_c: rxn11316 | 3-Methyl-2-oxobutanoate [extracellular] <=> 3-Methyl-2-oxobutanoate [cytosol] | several | - | - | -
rxn13290_c: farnesyl diphosphate transport (mitochondrial) | Farnesyldiphosphate [extracellular] <=> Farnesyldiphosphate [cytosol] | several | - | - | -
rxn09851_c: fatty acid peroxisomal transport via ABC system | H2O [extracellular] + Tetradecenoyl-CoA [extracellular] + ATP [cytosol] <=> ADP [cytosol] + Phosphate [cytosol] + H+ [cytosol] + Tetradecenoyl-CoA [cytosol] | several | - | - | -
rxn13157_c: Acyl-[acyl-carrier-protein] transporter, mitochondrial | hexadecanoyl-acp [extracellular] <=> hexadecanoyl-acp [cytosol] | several | - | - | -
rxn05468_c: Trans-Rxnavi-26568.Ce | O2 [extracellular] <=> O2 [cytosol] | several | - | - | -
rxn08233_c: Chloride/Proton Antiport | 2 Cl- [extracellular] + H+ [extracellular] <=> H+ [cytosol] + 2 Cl- [cytosol] | several | - | - | -
rxn29219_c: TRANS-RXN0-479.cp | Selenite [extracellular] + H2O [extracellular] + ATP [cytosol] <=> ADP [cytosol] + Phosphate [cytosol] + H+ [cytosol] + Selenite [cytosol] | several | - | - | -
rxn34518_c: Dicarboxylate/tricarboxylate carrier (oaa:cit) | Oxaloacetate [extracellular] + Citrate [extracellular] <=> Oxaloacetate [cytosol] + Citrate [cytosol] | several | - | - | -
rxn13121_c: Transport of dethiobiotin, mitochondrial | Dethiobiotin [extracellular] <=> Dethiobiotin [cytosol] | several | - | - | -
rxn09789_c: 5-Methyltetrahydrofolate mitochondrial transport via diffusion | 5-Methyltetrahydrofolate [extracellular] <=> 5-Methyltetrahydrofolate [cytosol] | several | - | - | -
rxn09732_c: all-trans-Octaprenyl diphosphate | Farnesylfarnesylgeraniol [extracellular] <=> Farnesylfarnesylgeraniol [cytosol] | several | - | - | -
rxn05151_c: Atp Phosphohydrolase (Polar-Amino-Acid-Importing) | L-Lysine [extracellular] + H2O [extracellular] + ATP [cytosol] => ADP [cytosol] + Phosphate [cytosol] + L-Lysine [cytosol] + H+ [cytosol] | several | 3.6.3.21 | - | -
rxn09865_c: aspartate-glutamate peroxisomal shuttle | L-Glutamate [extracellular] + L-Aspartate [extracellular] <=> L-Glutamate [cytosol] + L-Aspartate [cytosol] | several | - | - | -
rxn32502_c: - | L-Glutamate [extracellular] + L-Proline [extracellular] <=> L-Glutamate [cytosol] + L-Proline [cytosol] | several | - | - | -
rxn47074_c: Cotransport of L-cysteine and H+ | 2 H+ [extracellular] + 2 L-Cysteine [extracellular] <=> 2 H+ [cytosol] + 2 L-Cysteine [cytosol] | several | - | - | -
rxn47859_c: Cotransport of L-alanine and H+ | 2 L-Alanine [extracellular] + 2 H+ [extracellular] <=> 2 L-Alanine [cytosol] + 2 H+ [cytosol] | several | - | - | -
rxn08160_c: L-asparagine transport via ABC system (periplasm) | H2O [extracellular] + ATP [cytosol] + L-Asparagine [extracellular] => ADP [cytosol] + Phosphate [cytosol] + H+ [cytosol] + L-Asparagine [cytosol] | several | 3.6.3.21 | - | -
rxn47471_c: Cotransport of L-methionine and H+ | 2 L-Methionine [extracellular] + 2 H+ [extracellular] <=> 2 L-Methionine [cytosol] + 2 H+ [cytosol] | several | - | - | -
rxn05179_c: Nonpolar-Amino-Acid-Transporting Atpase | L-Isoleucine [extracellular] + H2O [extracellular] + ATP [cytosol] => ADP [cytosol] + Phosphate [cytosol] + H+ [cytosol] + L-Isoleucine [cytosol] | several | 3.6.3.22 | - | -
rxn18585_c: Nonpolar-Amino-Acid-Transporting Atpase | H2O [extracellular] + ATP [cytosol] + L-Tryptophan [extracellular] => ADP [cytosol] + Phosphate [cytosol] + L-Tryptophan [cytosol] + H+ [cytosol] | several | 3.6.3.22 | - | -
rxn05168_c: Nonpolar-Amino-Acid-Transporting Atpase | L-Valine [extracellular] + H2O [extracellular] + ATP [cytosol] => ADP [cytosol] + Phosphate [cytosol] + H+ [cytosol] + L-Valine [cytosol] | several | 3.6.3.22 | - | -
rxn27379_c: sodium independent glutamine/arginine exchange | L-Arginine [extracellular] + L-Glutamine [extracellular] <=> L-Arginine [cytosol] + L-Glutamine [cytosol] | several | - | - | -
rxn18579_c: ATP phosphohydrolase (polar-amino-acid-importing) | H2O [extracellular] + ATP [cytosol] + L-Tyrosine [extracellular] => ADP [cytosol] + Phosphate [cytosol] + H+ [cytosol] + L-Tyrosine [cytosol] | several | 3.6.3.21 | - | -
rxn42058_c: Cotransport of L-glycine and H+ | 2 Glycine [extracellular] + 2 H+ [extracellular] <=> 2 Glycine [cytosol] + 2 H+ [cytosol] | several | - | - | -
rxn44825_c: Cotransport of L-histidine and H+ | 2 H+ [extracellular] + 2 L-Histidine [extracellular] <=> 2 H+ [cytosol] + 2 L-Histidine [cytosol] | several | - | - | -
rxn40745_c: Cotransport of L-phenylalanine and H+ | 2 L-Phenylalanine [extracellular] + 2 H+ [extracellular] <=> 2 L-Phenylalanine [cytosol] + 2 H+ [cytosol] | several | - | - | -
rxn46214_c: Cotransport of L-leucine and H+ | 2 H+ [extracellular] + 2 L-Leucine [extracellular] <=> 2 H+ [cytosol] + 2 L-Leucine [cytosol] | several | - | - | -
rxn34424_c: Ferric Iron Updtake (Oxidizing), Plasma Membrane | O2 [extracellular] + 4 H+ [extracellular] + 4 Fe2+ [extracellular] <=> 2 H2O [cytosol] + 4 fe3 [cytosol] | several | - | - | -
rxn42988_c: Cotransport of L-serine and H+ | 2 L-Serine [extracellular] + 2 H+ [extracellular] <=> 2 L-Serine [cytosol] + 2 H+ [cytosol] | several | - | - | -
rxn05169_c: Atp Phosphohydrolase (Polar-Amino-Acid-Importing) | L-Threonine [extracellular] + H2O [extracellular] + ATP [cytosol] => ADP [cytosol] + Phosphate [cytosol] + H+ [cytosol] + L-Threonine [cytosol] | several | 3.6.3.21 | - | -